flavin biosynthesis III (fungi) in an organism that the file does not name
Subsystem of halo_metacycmodel_100 (Halo-GEM), a genome-scale metabolic model of an organism that the file does not name. It holds 7 reactions and 7 genes.

1. GTP cyclohydrolase II (GTP-CYCLOHYDRO-II-RXN), EC 3.5.4.25
   GTP + 3 H2O -> 2,5-diamino-6-(5-phospho-D-ribosylamino)pyrimidin-4(3H)-one + formate + diphosphate + 2 H+  (system)
   Genes: TD01GL000975 or TD01GL002573 or TD01GL003636

2. 3,4-dihydroxy-2-butanone-4-phosphate synthase;3,4-dihydroxy-2-butanone 4-phosphate synthase;3,4 dihydroxy-2-butanone-4-phosphate synthase (DIOHBUTANONEPSYN-RXN), EC 4.1.99.12
   D-ribulose 5-phosphate -> 1-deoxy-L-glycero-tetrulose 4-phosphate + formate + H+  (system)
   Genes: TD01GL002573

3. 6,7-dimethyl-8-ribityllumazine synthase (LUMAZINESYN-RXN), EC 2.5.1.78
   5-amino-6-(D-ribitylamino)uracil + 1-deoxy-L-glycero-tetrulose 4-phosphate -> 6,7-dimethyl-8-(1-D-ribityl)lumazine + H+ + phosphate + 2 H2O  (system)
   Genes: TD01GL002572

4. riboflavine synthetase;riboflavin synthase;riboflaving synthase (RIBOFLAVIN-SYN-RXN), EC 2.5.1.9
   2 6,7-dimethyl-8-(1-D-ribityl)lumazine + H+ -> 5-amino-6-(D-ribitylamino)uracil + riboflavin  (system)
   Genes: TD01GL001664

5. riboflavin kinase (RIBOFLAVINKIN-RXN), EC 2.7.1.26
   ATP + riboflavin -> ADP + FMN + H+  (system)
   Genes: TD01GL003251

6. FAD synthetase;FMN adenylyltransferase (FADSYN-RXN), EC 2.7.7.2
   ATP + FMN + H+ -> FAD + diphosphate  (system)
   Genes: TD01GL003251

7. 5-amino-6-(5-phospho-D-ribitylamino)uracil phosphatase (RIBOPHOSPHAT-RXN), EC 3.1.3.104
   5-amino-6-(5-phospho-D-ribitylamino)uracil + H2O -> 5-amino-6-(D-ribitylamino)uracil + phosphate  (system)
   Genes: TD01GL003699